Organism: Mus musculus
Category: Metabolite Pathway / Metabolic

Summary:
A triglyceride (TG, triacylglycerol, TAG, or triacylglyceride) is an ester derived from glycerol and three fatty acids. Triglycerides are the main constituents of body fat in humans and other animals, as well as vegetable fat. They are also present in the blood to enable the bidirectional transference of adipose fat and blood glucose from the liver, and are a major component of human skin oils. (Wikipedia) De novo biosynthesis of triglycerides is also known as the phosphatidic acid pathway, and it is mainly associated with the liver and adipose tissue. All membrane-localized enzymes are coloured dark green in the image. First, dihydroxyacetone phosphate (or glycerone phosphate) from glycolysis is used by the cytosolic enzyme glycerol-3-phosphate dehydrogenase [NAD(+)] to synthesize sn-glycerol 3-phosphate. Second, the mitochondrial outer membrane enzyme glycerol-3-phosphate acyltransferase esterifies an acyl-group to the sn-1 position of sn-glycerol 3-phosphate to form 1-acyl-sn-glycerol 3-phosphate (lysophosphatidic acid or LPA). The next three steps are localized to the endoplasmic reticulum membrane. The enzyme 1-acyl-sn-glycerol-3-phosphate acyltransferase converts LPA into phosphatidic acid (1,2-diacyl-sn-glycerol 3-phosphate) by esterifying an acyl-group to the sn-2 position of the glycerol backbone. Next, magnesium-dependent phosphatidate phosphatase catalyzes the conversion of phosphatidic acid into diacylglycerol. Last, the enzyme diacylglycerol O-acyltransferase synthesizes triacylglycerol from diacylglycerol and a fatty acyl-CoA.

Reactions among these elements:
1. Dihydroxyacetone phosphate + NADH => Glycerol 3-phosphate + NAD; enzyme: Glycerol-3-phosphate dehydrogenase [NAD(+)], cytoplasmic (Gpd1)
2. Meadoyl-CoA + Glycerol 3-phosphate => Coenzyme A + LysoPA(20:3(5Z,8Z,11Z)/0:0); enzyme: Glycerol-3-phosphate acyltransferase (Gpam)
3. LysoPA(20:3(5Z,8Z,11Z)/0:0) + Adrenoyl-CoA => Coenzyme A + PA(20:3(5Z,8Z,11Z)/22:4(7Z,10Z,13Z,16Z)); enzyme: 1-Acyl-sn-glycerol-3-phosphate acyltransferase (Agpat2)
4. PA(20:3(5Z,8Z,11Z)/22:4(7Z,10Z,13Z,16Z)) + Water => DG(20:3(5Z,8Z,11Z)/22:4(7Z,10Z,13Z,16Z)/0:0) + Phosphate; enzyme: Phosphatidate phosphatase (Lpin1)
5. DG(20:3(5Z,8Z,11Z)/22:4(7Z,10Z,13Z,16Z)/0:0) + Meadoyl-CoA => TG(20:3(5Z,8Z,11Z)/22:4(7Z,10Z,13Z,16Z)/20:3(5Z,8Z,11Z)) + Coenzyme A; enzyme: Diacylglycerol O-acyltransferase

Proteins:
Glycerol-3-phosphate dehydrogenase [NAD(+)], cytoplasmic (Gpd1, P13707); Glycerol-3-phosphate dehydrogenase [NAD(+)], cytoplasmic (Gpd1, Q5DTS5); Glycerol-3-phosphate acyltransferase; 1-acyl-sn-glycerol-3-phosphate acyltransferase

Genes in the diagram:
Gpam, Agpat1, Lpin1, Dgat1

Metabolites:
Adrenoyl-CoA; Coenzyme A; DG(20:3(5Z,8Z,11Z)/22:4(7Z,10Z,13Z,16Z)/0:0); Dihydroxyacetone phosphate; Glycerol 3-phosphate; Hydrogen Ion; LysoPA(20:3(5Z,8Z,11Z)/0:0); Meadoyl-CoA; NAD; NADH; PA(20:3(5Z,8Z,11Z)/22:4(7Z,10Z,13Z,16Z)); Phosphate; TG(20:3(5Z,8Z,11Z)/22:4(7Z,10Z,13Z,16Z)/20:3(5Z,8Z,11Z)); Water

References:
PMID 3027100, PMID 3755721, PMID 3015943, PMID 1721057, PMID 16682971, PMID 16141072, PMID 9299423, PMID 14656967, PMID 15367102, PMID 11792863, PMID 11138012, PMID 9789033

Pathway: De Novo Triacylglycerol Biosynthesis TG(20:3(5Z,8Z,11Z)/22:4(7Z,10Z,13Z,16Z)/20:3(5Z,8Z,11Z)) (SMP0136673)